A KEGG organism pathway
Organism: Streptomyces sp. JL1001 (Prokaryotes > Bacteria > Actinomycetota > Streptomyces)
The steps and any description are KEGG's general ones. This genome's genes are matched to them by orthology.
Only part of this genome's gene assignments is listed here.

## Reactions
  L-Tyrosine => L-Tyrosyl-tRNA(Tyr). ATP + L-Tyrosine + tRNA(Tyr) <=> AMP + Diphosphate + L-Tyrosyl-tRNA(Tyr) (R02918, EC 6.1.1.1). Catalysed by tyrosyl-tRNA synthetase: tyrS (R1Y80_06795).
  L-Asparaginyl-tRNA(Asn) => L-Aspartyl-tRNA(Asn). L-Asparaginyl-tRNA(Asn) + L-Glutamate + Orthophosphate + ADP <=> L-Aspartyl-tRNA(Asn) + L-Glutamine + ATP + H2O (R04212, EC 6.3.5.6). Catalysed by aspartyl-tRNA(Asn)/glutamyl-tRNA(Gln) amidotransferase subunit B: gatB (R1Y80_26925); aspartyl-tRNA(Asn)/glutamyl-tRNA(Gln) amidotransferase subunit C: gatC (R1Y80_26910).
  Glutaminyl-tRNA => L-Glutamyl-tRNA(Gln). Glutaminyl-tRNA + L-Glutamate + Orthophosphate + ADP <=> L-Glutamyl-tRNA(Gln) + L-Glutamine + ATP + H2O (R03905, EC 6.3.5.7). Catalysed by aspartyl-tRNA(Asn)/glutamyl-tRNA(Gln) amidotransferase subunit B: gatB; aspartyl-tRNA(Asn)/glutamyl-tRNA(Gln) amidotransferase subunit C: gatC.
  L-Lysine => L-Lysyl-tRNA. ATP + L-Lysine + tRNA(Lys) <=> AMP + Diphosphate + L-Lysyl-tRNA (R03658, EC 6.1.1.6). Catalysed by lysyl-tRNA synthetase, class I: lysS (R1Y80_15600).
  L-Phenylalanine => L-Phenylalanyl-tRNA(Phe). ATP + L-Phenylalanine + tRNA(Phe) <=> AMP + Diphosphate + L-Phenylalanyl-tRNA(Phe) (R03660, EC 6.1.1.20). Catalysed by phenylalanyl-tRNA synthetase beta chain: pheT (R1Y80_05560).
  L-Serine => L-Seryl-tRNA(Ser). ATP + L-Serine + tRNA(Ser) <=> AMP + Diphosphate + L-Seryl-tRNA(Ser) (R03662, EC 6.1.1.11). Catalysed by seryl-tRNA synthetase: serS (R1Y80_18640).
  L-Tryptophan => L-Tryptophanyl-tRNA(Trp). ATP + L-Tryptophan + tRNA(Trp) <=> AMP + Diphosphate + L-Tryptophanyl-tRNA(Trp) (R03664, EC 6.1.1.2). Catalysed by tryptophanyl-tRNA synthetase: trpS (R1Y80_17690), trpS (R1Y80_23355).
  L-Glutamate => L-Glutamyl-tRNA(Glu). tRNA(Glu) + L-Glutamate + ATP <=> L-Glutamyl-tRNA(Glu) + Diphosphate + AMP (R05578, EC 6.1.1.17). Catalysed by glutamyl-tRNA synthetase: gltX (R1Y80_27385).
  L-Serine => L-Seryl-tRNA(Sec). ATP + L-Serine + tRNA(Sec) <=> AMP + Diphosphate + L-Seryl-tRNA(Sec) (R08218, EC 6.1.1.11). Catalysed by seryl-tRNA synthetase: serS.

## Other genes on the map
  R1Y80_22545: tRNA-Trp [K14235]

Name of this pathway: Aminoacyl-tRNA biosynthesis - Streptomyces sp. JL1001
KEGG pathway stpj00970
Class: Genetic Information Processing > Translation
